One subsystem of BiGGr 562_50637, a genome-scale metabolic model of Escherichia coli (genome 562.50637): 15 reactions and 18 genes.
The model file names no subsystems; reactions are grouped by the subsystem or pathway that their identifiers have in BiGG, VMH, KEGG or MetaCyc, so a group may be only a fragment of its pathway.

1. Murein polymerizing transglycosylase
   2 undecaprenyldiphospho-N-acetyl-(N-acetylglucosaminyl)muramoyl-L-alanyl-D-gamma-glutamyl-meso-2,6-diaminopimeloyl-D-alanyl-D-alanine(4-) [cytosol] -> Two linked disacharide pentapeptide murein units (uncrosslinked, middle of chain) [periplasm] + 2 hydron [cytosol] + 2 ditrans,polycis-undecaprenyl diphosphate(3-) [cytosol]
   Genes: (BPFPEAIK_00302 and BPFPEAIK_03458 and BPFPEAIK_01996) or (BPFPEAIK_05550 and BPFPEAIK_03458 and BPFPEAIK_01996) or (BPFPEAIK_02081 and BPFPEAIK_03458 and BPFPEAIK_01996)

2. Murein polymerizing transglycosylase 2 (three linked units)
   Two linked disacharide pentapeptide murein units (uncrosslinked, middle of chain) [periplasm] + undecaprenyldiphospho-N-acetyl-(N-acetylglucosaminyl)muramoyl-L-alanyl-D-gamma-glutamyl-meso-2,6-diaminopimeloyl-D-alanyl-D-alanine(4-) [cytosol] -> Three linked disacharide pentapeptide murein units (uncrosslinked, middle of chain) [periplasm] + hydron [cytosol] + ditrans,polycis-undecaprenyl diphosphate(3-) [cytosol]
   Genes: (BPFPEAIK_02081 and BPFPEAIK_03458 and BPFPEAIK_01996) or (BPFPEAIK_00302 and BPFPEAIK_03458 and BPFPEAIK_01996) or (BPFPEAIK_05550 and BPFPEAIK_03458 and BPFPEAIK_01996)

3. Murein crosslinking transpeptidase 1A:(A2pm->D-ala) (periplasm)
   Three linked disacharide pentapeptide murein units (uncrosslinked, middle of chain) -> Three disacharide linked murein units (pentapeptide crosslinked tetrapeptide (A2pm->D-ala) tetrapeptide corsslinked tetrapeptide (A2pm->D-ala)) (middle of chain) + 2 D-alanine  (periplasm)
   Genes: (BPFPEAIK_02741 and BPFPEAIK_01990 and BPFPEAIK_00302) or (BPFPEAIK_02741 and BPFPEAIK_01990 and BPFPEAIK_02081)

4. Murein D,D-carboxypeptidase (murein5px4px4p) (periplasm)
   Three disacharide linked murein units (pentapeptide crosslinked tetrapeptide (A2pm->D-ala) tetrapeptide corsslinked tetrapeptide (A2pm->D-ala)) (middle of chain) + H2O -> Three disacharide linked murein units (tetrapeptide crosslinked tetrapeptide (A2pm->D-ala) & tetrapeptide corsslinked tetrapeptide (A2pm->D-ala)) (middle of chain) + D-alanine  (periplasm)
   Genes: BPFPEAIK_02736 or BPFPEAIK_00043 or BPFPEAIK_03042 or BPFPEAIK_04824 or BPFPEAIK_05431 or BPFPEAIK_02376

5. Murein crosslinking transpeptidase 1A:(A2pm->D-ala) (periplasm)
   Two linked disacharide pentapeptide murein units (uncrosslinked, middle of chain) -> Two disacharide linked murein units, pentapeptide crosslinked tetrapeptide (A2pm->D-ala) (middle of chain) + D-alanine  (periplasm)
   Genes: (BPFPEAIK_02741 and BPFPEAIK_01990 and BPFPEAIK_00302) or (BPFPEAIK_02741 and BPFPEAIK_01990 and BPFPEAIK_02081)

6. Murein D,D-carboxypeptidase (murein5px4p) (periplasm)
   Two disacharide linked murein units, pentapeptide crosslinked tetrapeptide (A2pm->D-ala) (middle of chain) + H2O -> Two disacharide linked murein units, tetrapeptide corsslinked tetrapeptide (A2pm->D-ala) (middle of chain) + D-alanine  (periplasm)
   Genes: BPFPEAIK_02736 or BPFPEAIK_00043 or BPFPEAIK_03042 or BPFPEAIK_04824 or BPFPEAIK_02376 or BPFPEAIK_05431

7. Murein L,D-carboxypeptidase (murein5px4p) (periplasm)
   Two disacharide linked murein units, pentapeptide crosslinked tetrapeptide (A2pm->D-ala) (middle of chain) + H2O -> Two disacharide linked murein units, tripeptide crosslinked tetrapeptide (A2pm->D-ala) (middle of chain) + D-alanyl-D-alanine zwitterion  (periplasm)
   Genes: BPFPEAIK_03177 or BPFPEAIK_04782 or BPFPEAIK_03519 or BPFPEAIK_04354 or BPFPEAIK_03007

8. Murein crosslinking transpeptidase 1B:(A2pm->A2pm) (periplasm)
   Two linked disacharide pentapeptide murein units (uncrosslinked, middle of chain) -> Two disacharide linked murein units, pentapeptide corsslinked tripeptide (A2pm->A2pm) (middle of chain) + D-alanyl-D-alanine zwitterion  (periplasm)
   Genes: BPFPEAIK_04354 or BPFPEAIK_03177

9. Murein L,D-carboxypeptidase (murein5px3p) (periplasm)
   Two disacharide linked murein units, pentapeptide corsslinked tripeptide (A2pm->A2pm) (middle of chain) + H2O -> Two disacharide linked murein units, tripeptide crosslinked tripeptide (A2pm->A2pm) (middle of chain) + D-alanyl-D-alanine zwitterion  (periplasm)
   Genes: BPFPEAIK_03177 or BPFPEAIK_04782 or BPFPEAIK_03519 or BPFPEAIK_04354 or BPFPEAIK_03007

10. Murein D,D-carboxypeptidase (murein5p5p) (periplasm)
   Two linked disacharide pentapeptide murein units (uncrosslinked, middle of chain) + H2O -> Two linked disacharide pentapeptide and tetrapeptide murein units (uncrosslinked, middle of chain) + D-alanine  (periplasm)
   Genes: BPFPEAIK_02736 or BPFPEAIK_00043 or BPFPEAIK_03042 or BPFPEAIK_04824 or BPFPEAIK_05431 or BPFPEAIK_02376

11. Murein D,D-carboxypeptidase (murein5p4p) (periplasm)
   Two linked disacharide pentapeptide and tetrapeptide murein units (uncrosslinked, middle of chain) + H2O -> Two linked disacharide tetrapeptide murein units (uncrosslinked, middle of chain) + D-alanine  (periplasm)
   Genes: BPFPEAIK_02736 or BPFPEAIK_00043 or BPFPEAIK_03042 or BPFPEAIK_04824 or BPFPEAIK_05431 or BPFPEAIK_02376

12. Murein L,D-carboxypeptidase (murein4p4p) (periplasm)
   Two linked disacharide tetrapeptide murein units (uncrosslinked, middle of chain) + H2O -> Two linked disacharide tetrapeptide and tripeptide murein units (uncrosslinked, middle of chain) + D-alanine  (periplasm)
   Genes: BPFPEAIK_03177 or BPFPEAIK_04782 or BPFPEAIK_03519 or BPFPEAIK_04354 or BPFPEAIK_03007

13. Murein L,D-carboxypeptidase (murein4p3p) (periplasm)
   Two linked disacharide tetrapeptide and tripeptide murein units (uncrosslinked, middle of chain) + H2O -> Two linked disacharide tripeptide murein units (uncrosslinked, middle of chain) + D-alanine  (periplasm)
   Genes: BPFPEAIK_03519 or BPFPEAIK_03007 or BPFPEAIK_04782 or BPFPEAIK_04354 or BPFPEAIK_03177

14. Murein L,D-carboxypeptidase (murein5p5p) (periplasm)
   Two linked disacharide pentapeptide murein units (uncrosslinked, middle of chain) + H2O -> Two linked disacharide pentapeptide and tripeptide murein units (uncrosslinked, middle of chain) + D-alanyl-D-alanine zwitterion  (periplasm)
   Genes: BPFPEAIK_03519 or BPFPEAIK_04354 or BPFPEAIK_03007 or BPFPEAIK_03177 or BPFPEAIK_04782

15. Murein D,D-carboxypeptidase (murein5p3p) (periplasm)
   Two linked disacharide pentapeptide and tripeptide murein units (uncrosslinked, middle of chain) + H2O -> Two linked disacharide tetrapeptide and tripeptide murein units (uncrosslinked, middle of chain) + D-alanine  (periplasm)
   Genes: BPFPEAIK_02736 or BPFPEAIK_00043 or BPFPEAIK_03042 or BPFPEAIK_04824 or BPFPEAIK_05431 or BPFPEAIK_02376

Subsystem: Murein Biosynthesis